Heme synthesis in Peptostreptococcus stomatis DSM 17678
Subsystem of AGORA 1.03 Peptostreptococcus stomatis DSM 17678, a genome-scale metabolic model of Peptostreptococcus stomatis DSM 17678. It holds 4 reactions and 4 genes.

reaction | equation | compartment | EC | gene rule | PMID
Coproporphyrinogen Oxidase (O2 Required) | Coproporphyrinogen III + 2 proton + O2 => 2 carbon dioxide + 2 Water + Protoporphyrinogen IX | cytosol | 1.3.3.3 | g.2602.peg.720 | -
Porphobilinogen Synthase | 2 5-Amino-4-oxopentanoate => 2 Water + proton + Porphobilinogen | cytosol | 4.2.1.24 | g.2602.peg.370 | -
Hydroxymethylbilane Synthase | Water + 4 Porphobilinogen => Hydroxymethylbilane + 4 Ammonium | cytosol | 2.5.1.61, 4.3.1.8 | g.2602.peg.426 | -
Uroporphyrinogen-Iii Synthase | Hydroxymethylbilane => Water + Uroporphyrinogen III | cytosol | 4.2.1.75 | g.2602.peg.246 | -